iCyj826 (Fxe/biomodels): Glycerophospholipid metabolism
Organism: an organism or community that the file does not name
6 reactions and 5 genes.
The model file names no subsystems; reactions are grouped by the subsystem or pathway that their identifiers have in BiGG, VMH, KEGG or MetaCyc, so a group may be only a fragment of its pathway.

1. L-2-Lysophosphatidylethanolamine aldehydohydrolase (rxn02450), EC 3.1.1.5
   H2O + L-1-Lysophosphatidylethanolamine ⇌ Carboxylic acid + Glycerophosphoethanolamine  (cytosol)
   Genes: Cyan7822_5079

2. 1-Acyl-sn-glycero-3-phosphocholine acylhydrolase (rxn01983), EC 3.1.1.5
   H2O + 2-Lysolecithin ⇌ H+ + Glycerophosphocholine + Carboxylic acid  (cytosol)
   Genes: Cyan7822_5079

3. sn-Glycero-3-phosphocholine glycerophosphohydrolase (rxn00758), EC 3.1.4.46
   H2O + Glycerophosphocholine → Glycerol-3-phosphate + Choline  (cytosol)
   Genes: Cyan7822_2569 or Cyan7822_5301

4. sn-Glycerol-3-phosphate:NADP+ 2-oxidoreductase (rxn00612), EC 1.1.1.94
   NADP + Glycerol-3-phosphate ⇌ H+ + NADPH + Glycerone-phosphate  (cytosol)
   Genes: Cyan7822_4200

5. sn-Glycero-3-phosphoethanolamine glycerophosphohydrolase (rxn01073), EC 3.1.4.46
   H2O + Glycerophosphoethanolamine → Glycerol-3-phosphate + Aminoethanol  (cytosol)
   Genes: Cyan7822_2569 or Cyan7822_5301

6. CTP:choline-phosphate cytidylyltransferase (rxn01380), EC 2.7.7.15
   CTP + Phosphocholine ⇌ PPi + CDPcholine  (cytosol)
   Genes: Cyan7822_6771